menaquinol-9 biosynthesis in Serinicoccus marinus
Subsystem of Serinicoccus-marinus (paromita98/RECONSTRUCTION-OF-GENOME-SCALE-METABOLIC-MODEL), a genome-scale metabolic model of Serinicoccus marinus. It holds 3 reactions and 1 gene.

1. rxn04674 (rxn04674_c0), EC 2.1.1.163
   S-Adenosyl-L-methionine + Demethylphylloquinone → H+ + S-Adenosyl-homocysteine + Vitamin K1  (cytosol)
   Genes: NZ_CP043808_1_2619404_2618721

2. S-adenosylmethione:2-demthylmenaquinole methyltransferase (menaquinone 8) (rxn08130_c0), EC 2.1.1.163
   S-Adenosyl-L-methionine + 2-Demethylmenaquinol 8 → H+ + S-Adenosyl-homocysteine + Menaquinol 8  (cytosol)
   Genes: NZ_CP043808_1_2619404_2618721

3. RXN-9220 (rxn25456_c0), EC 2.1.1.163
   S-Adenosyl-L-methionine + 2-[(2E,6E,10E,14E,18E)-3,7,11,15,19,23-hexamethyltetracosa-2,6,10,14,18,22-hexaen-1-yl]naphthalene-1,4-diol → H+ + S-Adenosyl-homocysteine + Menaquinol6  (cytosol)
   Genes: NZ_CP043808_1_2619404_2618721